AGORA2 Enterococcus faecium E2297: Pyruvate metabolism
Organism: Enterococcus faecium E2297
18 reactions and 21 genes.

reaction | equation | compartment | EC | gene rule | PMID
acetaldehyde dehydrogenase (acetylating) | Acetaldehyde + CoA + NAD+ ⇌ Acetyl-CoA + H+ + NADH | cytosol | 1.2.1.10 | OKG_RS12895 | -
Acetyl-CoA:carbon-dioxide ligase (ADP-forming) | Acetyl-CoA + Carboxybiotin-carboxyl-carrier protein → Holocarboxylase (biotin covalent bound to Lys residue of apoC) + Malonyl-CoA | cytosol | 6.4.1.2 | OKG_RS12430 and OKG_RS12435 | -
Pyruvate-flavodoxin oxidoreductase (EC 1.2.7.-) | Acetyl-CoA + CO2 + Reduced ferredoxin ⇌ CoA + Oxidized ferredoxin + H+ + Pyruvate | cytosol | 1.2.7.1 | OKG_RS16685 | -
D-Lactate Dehydrogenase | D-lactate + NAD+ ⇌ H+ + NADH + Pyruvate | cytosol | 1.1.1.28 | OKG_RS08020 or OKG_RS09970 | -
pyruvate formate lyase | CoA + Pyruvate → Acetyl-CoA + Formate | cytosol | 2.3.1.54 | OKG_RS10135 or (OKG_RS07845 or OKG_RS10130) | -
phosphotransacetylase | Acetyl-CoA + phosphate ⇌ Acetyl phosphate + CoA | cytosol | 2.3.1.8 | OKG_RS04735 | -
acetate kinase | Acetate + ATP ⇌ Acetyl phosphate + ADP | cytosol | 2.7.2.1 | OKG_RS14075 | -
pyruvate oxidase | H+ + O2 + phosphate + Pyruvate → Acetyl phosphate + CO2 + Hydrogen peroxide | cytosol | 1.2.3.3 | OKG_RS13800 | -
alcohol dehydrogenase (glycerol) | D-Glyceraldehyde + H+ + NADH ⇌ Glycerol + NAD+ | cytosol | 1.1.1.1 | OKG_RS12895 or OKG_RS14855 | -
Dihydroxyacetone phosphotransferase | glycerone + Phosphoenolpyruvate → Dihydroxyacetone phosphate + Pyruvate | cytosol | 2.7.1.121 | OKG_RS05970 or OKG_RS05970 or OKG_RS05960 or OKG_RS05965 | -
Methylglyoxal Synthase | Dihydroxyacetone phosphate → methylglyoxal + phosphate | cytosol | 4.2.3.3 | OKG_RS14995 | -
Lactoylglutathione Lyase | Reduced glutathione + methylglyoxal → (R)-S-lactoylglutathionate(1-) | cytosol | 4.4.1.5 | OKG_RS11155 | -
Hydroxyacylglutathione Hydrolase | H2O + (R)-S-lactoylglutathionate(1-) → Reduced glutathione + H+ + D-lactate | cytosol | 3.1.2.6 | OKG_RS09605 | -
D-Lactate dehydrogenase irreversible | 2 Ferricytochrome c + D-lactate → 2 Ferrocytochrome C + 2 H+ + Pyruvate | cytosol | 1.1.2.4, 1.1.2.5 | OKG_RS08020 or OKG_RS09970 | -
D-lactate dehydrogenase | D-lactate + Ubiquinone-8 → Pyruvate + Ubiquinol-8 | cytosol | 1.1.2.4 | OKG_RS08020 or OKG_RS09970 | -
L-Lactate dehydrogenase, irreversible | 2 Ferricytochrome c + L-lactate → 2 Ferrocytochrome C + 2 H+ + Pyruvate | cytosol | - | OKG_RS16170 or OKG_RS09000 | -
L-Lactate dehydrogenase (ubiquinone) | L-lactate + Ubiquinone-8 → Pyruvate + Ubiquinol-8 | cytosol | 1.1.2.3 | OKG_RS09000 or OKG_RS16170 | -
L-Lactate dehydrogenase (menaquinone) | L-lactate + Menaquinone 8 → Menaquinol 8 + Pyruvate | cytosol | 1.1.2.3 | OKG_RS09000 or OKG_RS16170 | -